Phenylpropanoid biosynthesis in Acinetobacter junii NIPH 182
Subsystem of AGORA2 Acinetobacter junii NIPH 182, a genome-scale metabolic model of Acinetobacter junii NIPH 182, version 2.01. It holds 4 reactions and 2 genes.

1. Coniferyl aldehyde:NADP oxidoreductase (CALDHOR)
   Coniferaldehyde + H2O + NADP+ ⇌ Ferulate + 2 H+ + NADPH  (cytosol)
   Genes: F949_RS05405 or WP_004952643.1

2. Coniferyl aldehyde:NAD oxidoreductase (CALDOR)
   Coniferaldehyde + H2O + NAD+ ⇌ Ferulate + 2 H+ + NADH  (cytosol)
   Genes: WP_004952643.1 or F949_RS05405

3. sinapoyl aldehyde:NADP oxidoreductase (SALDOR)
   H2O + NADP+ + Sinapaldehyde ⇌ 2 H+ + NADPH + Sinapate  (cytosol)
   Genes: WP_004952643.1 or F949_RS05405

4. sinapoyl aldehyde:NAD oxidoreductase (SPLALDOR)
   H2O + NAD+ + Sinapaldehyde ⇌ 2 H+ + NADH + Sinapate  (cytosol)
   Genes: WP_004952643.1 or F949_RS05405